Lysine metabolism in Bifidobacterium animalis lactis AD011
Subsystem of AGORA2 Bifidobacterium animalis lactis AD011, a genome-scale metabolic model of Bifidobacterium animalis lactis AD011, version 2.01. It holds 8 reactions and 7 genes.

reaction | equation | compartment | EC | gene rule | PMID
dihydrodipicolinate synthase | L-Aspartate 4-semialdehyde + Pyruvate -> 2,3-Dihydrodipicolinate + 2 H2O + H+ | cytosol | 4.3.3.7 | 442563.3.peg.560 | -
dihydrodipicolinate reductase (NADPH) | 2,3-Dihydrodipicolinate + H+ + NADPH -> NADP+ + 2,3,4,5-Tetrahydrodipicolinate | cytosol | 1.3.1.26 | 442563.3.peg.561 | -
tetrahydrodipicolinate succinylase | H2O + Succinyl-CoA + 2,3,4,5-Tetrahydrodipicolinate -> CoA + N-Succinyl-2-L-amino-6-oxoheptanedioate | cytosol | 2.3.1.117 | 442563.3.peg.1120 | -
succinyldiaminopimelate transaminase | 2-Oxoglutarate + N-Succinyl-LL-2,6-diaminoheptanedioate <-> L-glutamate + N-Succinyl-2-L-amino-6-oxoheptanedioate | cytosol | 2.6.1.17 | 442563.3.peg.1310 | -
L-2-Amino-6-oxopimelate conversion to 2,3,4,5-Tetrahydrodipicolinate (spontaneous) | L-2-Amino-6-oxopimelate -> H2O + H+ + 2,3,4,5-Tetrahydrodipicolinate | cytosol | - | - | -
succinyl-diaminopimelate desuccinylase | H2O + N-Succinyl-LL-2,6-diaminoheptanedioate -> LL-2,6-Diaminoheptanedioate + Succinate | cytosol | 3.5.1.18 | 442563.3.peg.302 | -
diaminopimelate epimerase | LL-2,6-Diaminoheptanedioate <-> meso-2,6-Diaminoheptanedioate | cytosol | 5.1.1.7 | 442563.3.peg.870 | -
diaminopimelate decarboxylase | meso-2,6-Diaminoheptanedioate + H+ -> CO2 + L-lysine | cytosol | 4.1.1.20 | 442563.3.peg.644 | -

Genes: 442563.3.peg.644, 442563.3.peg.870, 442563.3.peg.561, 442563.3.peg.560, 442563.3.peg.302, 442563.3.peg.1310, 442563.3.peg.1120